AGORA2 Escherichia coli P0305260 4, a genome-scale metabolic model of Escherichia coli P0305260 4: subsystems with one or two reactions

Carbon fixation pathways in prokaryotes
- 3-hydroxypropanoyl-CoA(4-) <=> Water + acryloyl-CoA(4-) in the cytosol. 3-Hydroxypropionyl-CoA hydro-lyase, encoded by ECP03052604_RS12390 or ECP03052604_RS20680.

Benzoate degradation
- Coenzyme A + 3-Oxoadipyl-CoA => Acetyl-CoA + Succinyl-CoA in the cytosol. 3-oxoadipyl-CoA thiolase (EC 2.3.1.174), no gene assigned.
- 2-Carboxy-2,5-dihydro-5-oxofuran-2-acetate <=> 3-Carboxy-cis,cis-muconate + proton in the cytosol. 2-Carboxy-2,5-dihydro-5-oxofuran-2-acetate lyase (decyclizing) (EC 5.5.1.2), encoded by ECP03052604_RS24025.

Aminobenzoate degradation
- 4-nitrophenyl phosphate(2-) + Water => proton + hydrogenphosphate + 4-Hydroxynitrobenzene, p-Nitrophenol in the cytosol. 4-Nitrophenyl phosphate phosphohydrolase (EC 3.1.3.1, 3.1.3.2, 3.1.3.41), encoded by ECP03052604_RS01885.
- Benzamide + Water => benzoate + Ammonium in the cytosol. Acylamide aminohydrolase (EC 3.5.1.4), encoded by ECP03052604_RS19045.

Beta-alanine metabolism
- 4-Aminobutanal + Water + Nicotinamide adenine dinucleotide => 4-Aminobutanoate + 2 proton + Nicotinamide adenine dinucleotide - reduced in the cytosol. Aminobutyraldehyde Dehydrogenase (EC 1.2.1.-, 1.2.1.19, 1.2.1.3), encoded by ECP03052604_RS07425.
- L-aspartate + proton => beta-alanine + Carbon dioxide in the cytosol. Aspartate 1-Decarboxylase (EC 4.1.1.11, 4.1.1.15), encoded by 1116193.3.116.peg.

Transport, extracellular
- Benzamide [extracellular space] <=> Benzamide [periplasm]. Benzamide diffusion extracellular to periplasm, no gene assigned.

Biosynthesis of siderophore group nonribosomal peptides
- Water + Isochorismate => 2,3-Dihydro-2,3-dihydroxybenzoate + Pyruvate in the cytosol. isochorismatase (EC 3.3.2.1), encoded by ECP03052604_RS02865.
- 2,3-Dihydro-2,3-dihydroxybenzoate + Nicotinamide adenine dinucleotide <=> 2,3-Dihydroxybenzoate + proton + Nicotinamide adenine dinucleotide - reduced in the cytosol. 2,3-dihydro-2,3-dihydroxybenzoate dehydrogenase (EC 1.3.1.28), encoded by ECP03052604_RS02870.

Nucleotide sugar metabolism
- dTTP + D-Glucose 1-phosphate + proton => dTDP-glucose(2-) + Diphosphate in the cytosol. Glucose-1-Phosphate Thymidylyltransferase (EC 2.7.7.24), encoded by ECP03052604_RS20400 or ECP03052604_RS01730.
- dTDP-glucose(2-) => dTDP-4-dehydro-6-deoxy-alpha-D-glucose(2-) + Water in the cytosol. DTDPglucose 4, 6-Dehydratase (EC 4.2.1.46), encoded by ECP03052604_RS20395.

Heparan sulfate degradation
- Water + Lactulose => D-Fructose + D-Galactose in the cytosol. B-galactosidase (Lactulose), encoded by 1116193.3.3226_12.peg or 1116193.3.327_12.peg.

tRNA Charging
- L-Glutamyl-tRNA(Glu) + proton + Nicotinamide adenine dinucleotide phosphate - reduced => L-Glutamate 1-semialdehyde + Nicotinamide adenine dinucleotide phosphate + tRNA (Glu) in the cytosol. glutamyl-tRNA reductase (EC 1.2.1.70), encoded by ECP03052604_RS06420.
- ATP + L-glutamate + tRNA (Glu) => AMP + L-Glutamyl-tRNA(Glu) + Diphosphate in the cytosol. Glutamyl-tRNA synthetase (EC 6.1.1.17), encoded by ECP03052604_RS12660.

Miscellaneous
- Carbon dioxide + Water <=> proton + Bicarbonate in the cytosol. Carboxylic Acid Dissociation (EC 4.2.1.1), encoded by ECP03052604_RS00575 or ECP03052604_RS01630.

Squalene and cholesterol synthesis
- Isopentenyl diphosphate <=> Dimethylallyl diphosphate in the cytosol. Isopentenyl-Diphosphate D-Isomerase (EC 5.3.3.2), encoded by ECP03052604_RS15290.

Oxidative phosphorylation
- Water + Diphosphate => proton + 2 hydrogenphosphate in the cytosol. Inorganic Diphosphatase (EC 3.6.1.1), encoded by ECP03052604_RS22805.

Selenoamino acid metabolism
- ATP + Water + Selenide => AMP + hydrogenphosphate + Selenophosphate in the cytosol. Selenophosphate Synthase (EC 2.7.9.3), encoded by ECP03052604_RS09130.

Naphthalene degradation
- Naphthyl-2-methyl-succinic acid + Succinyl-CoA <=> Naphthyl-2-methyl-succinyl-CoA + Succinate in the cytosol. Acetyl-CoA:acetoacetyl-CoA transferase, alpha subunit (EC 2.8.3.8) (EC 2.8.3.-), encoded by (ECP03052604_RS08765 or ECP03052604_RS11760) and (ECP03052604_RS08765 or ECP03052604_RS11765).